pentose phosphate pathway (partial) in an organism or community that the file does not name
Subsystem of filtered-Reactions.tbl (DriesClose/Validation-PaRMMoSaHN), a genome-scale metabolic model of an organism or community that the file does not name. It holds 9 reactions and 1 gene.

reaction | equation | compartment | EC | gene rule | PMID
rxn00785_c0: D-Fructose 6-phosphate:D-glyceraldehyde-3-phosphate glycolaldehyde transferase | D-fructose-6-phosphate + Glyceraldehyde3-phosphate <=> D-Xylulose5-phosphate + D-Erythrose4-phosphate | cytosol | 2.2.1.1 | NOEMGP_13215 | -
rxn01200_c0: Sedoheptulose-7-phosphate:D-glyceraldehyde-3-phosphate glycolaldehyde transferase | Glyceraldehyde3-phosphate + Sedoheptulose7-phosphate <=> ribose-5-phosphate + D-Xylulose5-phosphate | cytosol | 2.2.1.1 | NOEMGP_13215 | -
rxn04443_c0: sedoheptulose-7-phosphate:D-glyceraldehyde-3-phosphate glycolaldehydetransferase | ribose-5-phosphate + Aminofructose 6-phosphate <=> Sedoheptulose7-phosphate + Iminoerythrose 4-phosphate | cytosol | 2.2.1.1 | NOEMGP_13215 | -
rxn04678_c0: D-Sedoheptulose-7-phosphate:thiamin diphosphate glycolaldehydetransferase | TPP + Sedoheptulose7-phosphate <=> ribose-5-phosphate + 2-(1,2-Dihydroxyethyl)-TPP | cytosol | 2.2.1.1 | NOEMGP_13215 | -
rxn04676_c0: D-xylulose-5-phosphate:thiamin diphosphate glycolaldehydetransferase | TPP + D-Xylulose5-phosphate <=> Glyceraldehyde3-phosphate + 2-(1,2-Dihydroxyethyl)-TPP | cytosol | 2.2.1.1 | NOEMGP_13215 | -
rxn15228_c0: Sedoheptulose-7-phosphate:D-glyceraldehyde-3-phosphate glycolaldehyde transferase | Glyceraldehyde3-phosphate + Sedoheptulose7-phosphate <=> D-Xylulose5-phosphate + alpha-D-Ribose 5-phosphate | cytosol | 2.2.1.1 | NOEMGP_13215 | -
rxn15271_c0: beta-D-Fructose 6-phosphate:D-glyceraldehyde-3-phosphate glycolaldehyde transferase | Glyceraldehyde3-phosphate + 6-O-phosphonato-beta-D-fructofuranose <=> D-Xylulose5-phosphate + D-Erythrose4-phosphate | cytosol | 2.2.1.1 | NOEMGP_13215 | -
rxn15630_c0: sedoheptulose-7-phosphate:D-glyceraldehyde-3-phosphate glycolaldehydetransferase | Aminofructose 6-phosphate + alpha-D-Ribose 5-phosphate <=> Sedoheptulose7-phosphate + Iminoerythrose 4-phosphate | cytosol | 2.2.1.1 | NOEMGP_13215 | -
rxn15640_c0: D-Sedoheptulose-7-phosphate:thiamin diphosphate glycolaldehydetransferase | TPP + Sedoheptulose7-phosphate <=> 2-(1,2-Dihydroxyethyl)-TPP + alpha-D-Ribose 5-phosphate | cytosol | 2.2.1.1 | NOEMGP_13215 | -